One subsystem of Lactobacillus johnsonii strain 987_LJOH (Tjmoutinho/Lactobacillus), a genome-scale metabolic model of Lactobacillus johnsonii: 36 reactions and 35 genes.
The model file names no subsystems; reactions are grouped by the subsystem or pathway that their identifiers have in BiGG, VMH, KEGG or MetaCyc, so a group may be only a fragment of its pathway.

- ATP + CMP + H+ ⇌ ADP + CDP in the cytosol. ATP:CMP phosphotransferase (EC 2.7.4.14, 2.7.4.25), encoded by 33959_._146_._peg_._1183.
- CDP + trdrd → H2O + dCDP + trdox in the cytosol. 2'-Deoxycytidine diphosphate:oxidized-thioredoxin 2'-oxidoreductase (EC 1.17.4.1), encoded by (33959_._146_._peg_._1855 or 33959_._146_._peg_._831) and 33959_._146_._peg_._1854 and 33959_._146_._peg_._1856.
- ATP + H+ + dCMP ⇌ ADP + dCDP in the cytosol. ATP:dCMP phosphotransferase (EC 2.7.4.14, 2.7.4.25), encoded by 33959_._146_._peg_._1183.
- NADPH + H+ + trdox ⇌ NADP + trdrd in the cytosol. NADPH:oxidized-thioredoxin oxidoreductase (EC 1.6.4.5, 1.8.1.9), encoded by 33959_._146_._peg_._57 or 33959_._146_._peg_._816.
- CTP + trdrd → H2O + dCTP + trdox in the cytosol. 2'-Deoxyuridine 5'-triphosphate:oxydized-thioredoxin 2'-oxidoreductase (EC 1.17.4.2), encoded by 33959_._146_._peg_._288.
- UTP + trdrd → H2O + dUTP + trdox in the cytosol. 2'-Deoxyuridine 5'-triphosphate:oxydized-thioredoxin 2'-oxidoreductase (EC 1.17.4.2), encoded by 33959_._146_._peg_._288.
- H2O + dUTP → PPi + 2 H+ + dUMP in the cytosol. dUTP nucleotidohydrolase (EC 3.6.1.19, 3.6.1.23), encoded by 33959_._146_._peg_._197.
- ATP + Deoxyuridine ⇌ ADP + H+ + dUMP in the cytosol. ATP:deoxyuridine 5'-phosphotransferase (EC 2.7.1.21), encoded by 33959_._146_._peg_._1014.
- ATP + H+ + dUMP ⇌ ADP + dUDP in the cytosol. ATP:dUMP phosphotransferase (EC 2.7.4.4, 2.7.4.9), encoded by 33959_._146_._peg_._1285.
- 5-10-Methylenetetrahydrofolate + dUMP → dTMP + Dihydrofolate in the cytosol. 5,10-Methylenetetrahydrofolate:dUMP C-methyltransferase (EC 2.1.1.45), encoded by 33959_._146_._peg_._1358.
- ATP + Thymidine ⇌ ADP + H+ + dTMP in the cytosol. ATP:thymidine 5'-phosphotransferase (EC 2.7.1.21), encoded by 33959_._146_._peg_._1014.
- ATP + H+ + dTMP ⇌ ADP + dTDP in the cytosol. ATP:dTMP phosphotransferase (EC 2.7.4.12, 2.7.4.13, 2.7.4.9), encoded by 33959_._146_._peg_._233.
- UDP + trdrd → H2O + dUDP + trdox in the cytosol. 2'-Deoxyuridine 5'-diphosphate:oxidized-thioredoxin 2'-oxidoreductase (EC 1.17.4.1), encoded by (33959_._146_._peg_._1855 or 33959_._146_._peg_._831) and 33959_._146_._peg_._1854 and 33959_._146_._peg_._1856.
- H2O + H+ + dCMP → NH3 + dUMP in the cytosol. dCMP aminohydrolase (EC 3.5.4.12), encoded by 33959_._146_._peg_._1630.
- PRPP + Orotate → PPi + H+ + Orotidylic acid in the cytosol. Orotidine-5'-phosphate:diphosphate phospho-alpha-D-ribosyl-transferase (EC 2.4.2.10), encoded by 33959_._146_._peg_._1423.
- H+ + Orotidylic acid → CO2 + UMP in the cytosol. orotidine-5'-phosphate carboxy-lyase (UMP-forming) (EC 4.1.1.23), encoded by 33959_._146_._peg_._1424.
- GTP + Uridine ⇌ GDP + H+ + UMP in the cytosol. GTP:uridine 5'-phosphotransferase (EC 2.7.1.48), encoded by 33959_._146_._peg_._1972.
- ATP + H+ + UMP ⇌ ADP + UDP in the cytosol. ATP:UMP phosphotransferase (EC 2.7.4.14, 2.7.4.22, 2.7.4.4), encoded by 33959_._146_._peg_._173 or 33959_._146_._peg_._1285.
- ATP + Uridine ⇌ ADP + H+ + UMP in the cytosol. ATP:uridine 5'-phosphotransferase (EC 2.7.1.48), encoded by 33959_._146_._peg_._1972.
- ITP + Uridine ⇌ H+ + IDP + UMP in the cytosol. ITP:uridine 5'-phosphotransferase (EC 2.7.1.48), encoded by 33959_._146_._peg_._1972.
- ITP + Cytidine ⇌ CMP + H+ + IDP in the cytosol. ITP:cytidine 5'-phosphotransferase (EC 2.7.1.48), encoded by 33959_._146_._peg_._1183.
- H2O + S-Dihydroorotate ⇌ H+ + N-Carbamoyl-L-aspartate in the cytosol. (S)-Dihydroorotate amidohydrolase (EC 3.5.2.3), encoded by 33959_._146_._peg_._1428.
- GTP + Cytidine ⇌ GDP + CMP + H+ in the cytosol. GTP:cytidine 5'-phosphotransferase (EC 2.7.1.-, 2.7.1.48), encoded by 33959_._146_._peg_._1972.
- H2O + 2',3'-Cyclic CMP → H+ + 3'-CMP in the cytosol. 2',3'-Cyclic CMP 3'-nucleotidohydrolase (EC 3.1.4.16), encoded by 33959_._146_._peg_._1170.
- H2O + 2',3'-Cyclic UMP → H+ + 3'-UMP in the cytosol. 2',3'-Cyclic UMP 3'-nucleotidohydrolase (EC 3.1.4.16), encoded by 33959_._146_._peg_._1170.
- H2O + ATP + L-Glutamine + UTP → ADP + Phosphate + L-Glutamate + CTP + 2 H+ in the cytosol. UTP:L-glutamine amido-ligase (ADP-forming) (EC 6.3.4.2), encoded by 33959_._146_._peg_._1606.
- ATP + NH3 + UTP ⇌ ADP + Phosphate + CTP + 2 H+ in the cytosol. UTP:ammonia ligase(ADP-forming) (EC 6.3.4.2), encoded by 33959_._146_._peg_._1606.
- H2O + 2 ATP + L-Glutamine + H2CO3 → 2 ADP + Phosphate + L-Glutamate + 2 H+ + Carbamoylphosphate in the cytosol. hydrogen-carbonate:L-glutamine amido-ligase (ADP-forming, carbamate-phosphorylating) (EC 6.3.5.5), encoded by (33959_._146_._peg_._1429 or 33959_._146_._peg_._1505) and (33959_._146_._peg_._1430 or 33959_._146_._peg_._1506).
- L-Aspartate + Carbamoylphosphate → Phosphate + H+ + N-Carbamoyl-L-aspartate in the cytosol. Carbamoyl-phosphate:L-aspartate carbamoyltransferase (EC 2.1.3.2), encoded by 33959_._146_._peg_._1427.
- ATP + Cytidine ⇌ ADP + CMP + H+ in the cytosol. ATP:cytidine 5'-phosphotransferase (EC 2.7.1.-, 2.7.1.213, 2.7.1.48), encoded by 33959_._146_._peg_._1972.
- UTP + Cytidine ⇌ UDP + CMP + H+ in the cytosol. UTP:cytidine 5'-phosphotransferase (EC 2.7.1.48), encoded by 33959_._146_._peg_._1972.
- H2O + H+ + Deoxycytidine → NH3 + Deoxyuridine in the cytosol. Deoxycytidine aminohydrolase (EC 3.5.4.14, 3.5.4.5), encoded by 33959_._146_._peg_._1278.
- H2O + H+ + Cytidine → NH3 + Uridine in the cytosol. Cytidine aminohydrolase (EC 3.5.4.5), encoded by 33959_._146_._peg_._1278.
- Phosphate + Uridine ⇌ Uracil + Ribose 1-phosphate in the cytosol. Uridine:phosphate alpha-D-ribosyltransferase (EC 2.4.2.2, 2.4.2.3), encoded by 33959_._146_._peg_._1472 or 33959_._146_._peg_._1473.
- Uracil + ribose-5-phosphate → H2O + Pseudouridine 5'-phosphate in the cytosol. uracil hydro-lyase (adding D-ribose 5-phosphate;pseudouridine-5'-phosphate-forming) (EC 3.2.-.-, 4.2.1.70), encoded by 33959_._146_._peg_._1042 and 33959_._146_._peg_._1180 and 33959_._146_._peg_._1504.
- Uracil + PRPP → PPi + H+ + UMP in the cytosol. UMP:diphosphate phospho-alpha-D-ribosyltransferase (EC 2.4.2.9), encoded by (33959_._146_._peg_._1426 or 33959_._146_._peg_._1431) and 33959_._146_._peg_._1018.

Genes: 33959_._146_._peg_._1183, 33959_._146_._peg_._288, 33959_._146_._peg_._1424, 33959_._146_._peg_._1630, 33959_._146_._peg_._1423, 33959_._146_._peg_._1428, 33959_._146_._peg_._1972, 33959_._146_._peg_._1170, 33959_._146_._peg_._1014, 33959_._146_._peg_._1042, 33959_._146_._peg_._1180, 33959_._146_._peg_._1504, 33959_._146_._peg_._1426, 33959_._146_._peg_._1431, 33959_._146_._peg_._1018, 33959_._146_._peg_._1606, 33959_._146_._peg_._1427, 33959_._146_._peg_._1429, 33959_._146_._peg_._1505, 33959_._146_._peg_._1430, 33959_._146_._peg_._1506, 33959_._146_._peg_._1472, 33959_._146_._peg_._1473, 33959_._146_._peg_._1285, 33959_._146_._peg_._1278, 33959_._146_._peg_._1855, 33959_._146_._peg_._831, 33959_._146_._peg_._1854, 33959_._146_._peg_._1856, 33959_._146_._peg_._173, 33959_._146_._peg_._197, 33959_._146_._peg_._233, 33959_._146_._peg_._57, 33959_._146_._peg_._816, 33959_._146_._peg_._1358

Subsystem: Pyrimidine metabolism